Ribosome - Rhizobium sp. BT03
KEGG pathway rhiz03010
Organism: Rhizobium sp. BT03 (Prokaryotes > Bacteria > Alphaproteobacteria > Rhizobium)
Genes are placed on KEGG's reference pathway by orthology. The organism may not use every step.
Only part of this genome's gene assignments is listed here.
Class: Genetic Information Processing > Translation

## Genes
rplA (QMO80_000910): large subunit ribosomal protein L1 [K02863]
rplJ (QMO80_000909): large subunit ribosomal protein L10 [K02864]
rplK (QMO80_000911): large subunit ribosomal protein L11 [K02867]
rplN (QMO80_000889): large subunit ribosomal protein L14 [K02874]
rplO (QMO80_000880): large subunit ribosomal protein L15 [K02876]
rplP (QMO80_000892): large subunit ribosomal protein L16 [K02878]
rplQ (QMO80_000874): large subunit ribosomal protein L17 [K02879]
rplR (QMO80_000883): large subunit ribosomal protein L18 [K02881]
rplB (QMO80_000896): large subunit ribosomal protein L2 [K02886]
rplT (QMO80_002321): large subunit ribosomal protein L20 [K02887]
rplU (QMO80_002707): large subunit ribosomal protein L21 [K02888]
rplV (QMO80_000894): large subunit ribosomal protein L22 [K02890]
rplX (QMO80_000888): large subunit ribosomal protein L24 [K02895]
rpmA (QMO80_002706): large subunit ribosomal protein L27 [K02899]
rpmB (QMO80_003039): large subunit ribosomal protein L28 [K02902]
rpmC (QMO80_000891): large subunit ribosomal protein L29 [K02904]
rplC (QMO80_000899): large subunit ribosomal protein L3 [K02906]
rpmD (QMO80_000881): large subunit ribosomal protein L30 [K02907]
rpmE (QMO80_003377): large subunit ribosomal protein L31 [K02909]
rpmF (QMO80_002748): large subunit ribosomal protein L32 [K02911]
rpmG (QMO80_000945): large subunit ribosomal protein L33 [K02913]
rpmH (QMO80_002132): large subunit ribosomal protein L34 [K02914]
rpmI (QMO80_002322): large subunit ribosomal protein L35 [K02916]
ykgO (QMO80_003349): large subunit ribosomal protein L36 [K02919]
rplE (QMO80_000887): large subunit ribosomal protein L5 [K02931]
rplL (QMO80_000908): large subunit ribosomal protein L7/L12 [K02935]
rplI (QMO80_001140): large subunit ribosomal protein L9 [K02939]
rpsA (QMO80_002533): small subunit ribosomal protein S1 [K02945]
rpsK (QMO80_000876): small subunit ribosomal protein S11 [K02948]
rpsL (QMO80_000904): small subunit ribosomal protein S12 [K02950]
rpsM (QMO80_000877): small subunit ribosomal protein S13 [K02952]
rpsN (QMO80_000886): small subunit ribosomal protein S14 [K02954]
rpsO (QMO80_002483): small subunit ribosomal protein S15 [K02956]
rpsP (QMO80_002836): small subunit ribosomal protein S16 [K02959]
rpsQ (QMO80_000890): small subunit ribosomal protein S17 [K02961]
rpsR (QMO80_001138): small subunit ribosomal protein S18 [K02963]
rpsS (QMO80_000895): small subunit ribosomal protein S19 [K02965]
rpsB (QMO80_000632): small subunit ribosomal protein S2 [K02967]
rpsT (QMO80_002218): small subunit ribosomal protein S20 [K02968]
rpsU (QMO80_001394): small subunit ribosomal protein S21 [K02970]
rpsU (QMO80_003260): small subunit ribosomal protein S21 [K02970]
rpsU (QMO80_006081): small subunit ribosomal protein S21 [K02970]
rpsC (QMO80_000893): small subunit ribosomal protein S3 [K02982]
rpsD (QMO80_000244): small subunit ribosomal protein S4 [K02986]
rpsE (QMO80_000882): small subunit ribosomal protein S5 [K02988]
rpsF (QMO80_001137): small subunit ribosomal protein S6 [K02990]
rpsG (QMO80_000903): small subunit ribosomal protein S7 [K02992]
rpsH (QMO80_000885): small subunit ribosomal protein S8 [K02994]
rpsI (QMO80_001011): small subunit ribosomal protein S9 [K02996]
